AGORA2 Klebsiella pneumoniae UHKPC24: Biotin metabolism
Organism: Klebsiella pneumoniae UHKPC24
9 reactions and 18 genes.
Reactions are grouped by the subsystem they have in other AGORA2 strains.

1. 8-amino-7-oxononanoate synthase (AOXSr), EC 2.3.1.47
   L-alanine + H+ + Pimeloyl-CoA ⇌ 8-Amino-7-oxononanoate + CO2 + CoA  (cytoplasm)
   Genes: HK35_RS14190 or WP_004151700.1

2. adenosylmethionine-8-amino-7-oxononanoate transaminase (AMAOTr), EC 2.6.1.62
   8-Amino-7-oxononanoate + S-Adenosyl-L-methionine ⇌ S-Adenosyl-4-methylthio-2-oxobutanoate + 7,8-Diaminononanoate  (cytoplasm)
   Genes: HK35_RS14180

3. dethiobiotin synthase (DBTS), EC 6.3.3.3
   ATP + CO2 + 7,8-Diaminononanoate → ADP + Dethiobiotin + 3 H+ + phosphate  (cytoplasm)
   Genes: HK35_RS14200 or HK35_RS11005

4. Biotin synthase (BTS4), EC 2.8.1.6
   S-Adenosyl-L-methionine + Dethiobiotin + Sulfur → Biotin + 5-Deoxyadenosine + H+ + L-methionine  (cytoplasm)
   Genes: HK35_RS14185 or WP_002895580.1

5. Biotin-amide amidohydrolase (BAAH)
   Biotin amide + H2O ⇌ Biotin + Ammonium  (cytoplasm)
   Genes: HK35_RS24305 or HK35_RS14755 or WP_002883011.1

6. Biotin sulfoxide reductase (BSORx), EC 1.-.-.-
   d-biotin d-sulfoxide + H+ + NADH → Biotin + H2O + NAD+  (cytoplasm)
   Genes: HK35_RS02905 or WP_004152428.1 or WP_004151652.1 or HK35_RS09515

7. Biotin sulfoxide reductase (BSORy), EC 1.-.-.-
   d-biotin d-sulfoxide + H+ + NADPH → Biotin + H2O + NADP+  (cytoplasm)
   Genes: HK35_RS02905 or WP_004152428.1 or WP_004151652.1 or HK35_RS09515

8. biotin-carboxyl-carrier-protein:carbon-dioxide ligase (ADP-forming) (BTNCLi)
   Holocarboxylase (biotin covalent bound to Lys residue of apoC) + ATP + Bicarbonate → ADP + Carboxybiotin-carboxyl-carrier protein + H+ + phosphate  (cytoplasm)
   Genes: (unknown gene and HK35_RS17275 and HK35_RS11185 and HK35_RS17280) or WP_004143002.1

9. Biotinidase (Biotin) (BTND1), EC 3.5.1.12
   Biocytin + H2O → Biotin + L-lysine  (cytoplasm)
   Genes: WP_002883011.1 or HK35_RS14755 or HK35_RS24305